Generated by homology with MetaCyc database (JunGeng/Microbiota-D3), a genome-scale metabolic model of Streptococcus gordonii str. Challis substr. CH1: subsystems with one or two reactions (part 4 of 4)

NAD/NADH phosphorylation and dephosphorylation
1. NADP phosphatase;NADP+ phosphatase (RXN-5822), EC 3.1.3.2, 3.1.3.1
   NADP+ + H2O => NAD+ + phosphate  (system)
   Genes: WP_012130886.1
   Evidence: PMID 11395461, 10760156

L-lysine biosynthesis V
1. [LysW]-L-2-aminoadipate 6-phosphate reductase (RXN-5183)
   C-terminal-L-glutamyl-gamma-L-alpha-aminoadipate 6-phosphate(4-) + NADPH + H+ => C-terminal-L-glutamyl-gamma-L-alpha-aminoadipate semialdehyde(2-) + NADP+ + phosphate  (system)
   Genes: WP_012130634.1

peptidoglycan cross-bridge biosynthesis IV (Weissella viridescens)
1. UDP-N-acetylmuramoylpentapeptide-lysine N6-alanyltransferase (2.3.2.10-RXN), EC 2.3.2.10
   UDP-N-acetyl-alpha-D-muramoyl-L-alanyl-gamma-D-glutamyl-L-lysyl-D-alanyl-D-alanine + Charged-ALA-tRNAs => ALA-tRNAs + H+ + UDP-N-acetyl-alpha-D-muramoyl-L-alanyl-gamma-D-glutamyl-N6-(L-alanyl)-L-lysyl-D-alanyl-D-alanine  (system)
   Genes: WP_012130685.1

cis-zeatin biosynthesis
1. tRNA dimethylallyltransferase (RXN0-6274), EC 2.5.1.75
   dimethylallyl diphosphate + 16S -rRNA adenine => 2-methylthio-N-dimethylallyladenosine37 in tRNA + diphosphate  (system)
   Genes: WP_012000409.1

indole-3-acetate activation I
1. indole-3-acetyl-L-alanine hydrolase (RXN-2981)
   indole-3-acetyl-L-alanine + H2O => (indol-3-yl)acetate + L-alanine  (system)
   Genes: WP_011999963.1

L-valine degradation I
1. 3-methyl-2-oxobutanoate dehydrogenase;2-oxoisovalerate dehydrogenase (1.2.1.25-RXN), EC 1.2.1.25
   3-methyl-2-oxobutanoate + CoA + NAD+ => CO2 + isobutanoyl-CoA + NADH  (system)
   Genes: WP_011999883.1 or WP_012000674.1

peptidoglycan cross-bridge biosynthesis III (Enterococcus faecalis)
1. N-acetylmuramoyl-N-glucosaminyl-diphosphoundecaprenyl-pentapeptide:alanine alanyltransferase (RXN-11310), EC 2.3.2.16
   ditrans,octacis-undecaprenyldiphospho-N-acetyl-(N-acetylglucosaminyl)muramoyl-L-alanyl-gamma-D-isoglutaminyl-L-lysyl-D-alanyl-D-alanine + Charged-ALA-tRNAs => ALA-tRNAs + ditrans,octacis-undecaprenyldiphospho-N-acetyl-(N-acetylglucosaminyl)muramoyl-L-alanyl-gamma-D-isoglutaminyl-N6-(L-alanyl)-L-lysyl-D-alanyl-D-alanine + H+  (system)
   Genes: WP_012130685.1
   Evidence: PMID 15228543
2. N-acetylmuramoyl-N-glucosaminyl-diphosphoundecaprenyl-hexapeptide:alanine alanyltransferase (RXN-11307)
   ditrans,octacis-undecaprenyldiphospho-N-acetyl-(N-acetylglucosaminyl)muramoyl-L-alanyl-gamma-D-isoglutaminyl-N6-(L-alanyl)-L-lysyl-D-alanyl-D-alanine + Charged-ALA-tRNAs => ALA-tRNAs + UDP-N-acetylmuramoyl-L-alanyl-D-isglutaminyl-N6-(L-alanyl-L-alanyl)-L-lysyl-D-alanyl-D-alanine + H+  (system)
   Genes: WP_012130686.1

queuosine biosynthesis
1. tRNA-guanine transglycosylase (RXN0-1321), EC 2.4.2.29
   preQ1 + 16S rRNA guanine => guanine + a 7-aminomethyl-7-deazaguanine at position 34 of a tRNA containing GUN anticodon  (system)
   Genes: WP_008808170.1
2. tRNA preQ134 S-adenosylmethionine ribosyltransferase-isomerase (RXN0-1342), EC 2.4.99.17
   S-Adenosyl-L-methionine + a 7-aminomethyl-7-deazaguanine at position 34 of a tRNA containing GUN anticodon => adenine + L-methionine + H+ + a tRNA epoxyqueuosine  (system)
   Genes: WP_012130652.1

L-homomethionine biosynthesis
1. 2-oxo-5-methylthiopentanoate aminotransferase (RXN-2205)
   5-(methylsulfanyl)-2-oxopentanoate + Amino-Acids-20 <=> 2-Oxo-carboxylates + L-homomethionine  (system)
   Genes: WP_012000634.1

L-leucine degradation I
1. 4-methyl-2-oxopentanoate dehydrogenase (2KETO-4METHYL-PENTANOATE-DEHYDROG-RXN), EC 1.2.1.25
   4-methyl-2-oxopentanoate + CoA + NAD+ => CO2 + isovaleryl-CoA + NADH  (system)
   Genes: WP_011999883.1 or WP_012000674.1

fructose degradation
1. 1-phosphofructokinase (1PFRUCTPHOSN-RXN), EC 2.7.1.56
   ATP + beta-D-fructofuranose 1-phosphate => ADP + beta-D-fructose 1,6-bisphosphate + H+  (system)
   Genes: WP_012000523.1

anaerobic energy metabolism (invertebrates, mitochondrial)
1. pyruvate dehydrogenase (PYRUVDEH-RXN)
   CoA + NAD+ + pyruvate => acetyl-CoA + CO2 + NADH  (system)
   Genes: WP_012000541.1

pyruvate fermentation to acetate V
1. pyruvate dehydrogenase (PYRUVDEH-RXN)
   CoA + NAD+ + pyruvate => acetyl-CoA + CO2 + NADH  (system)
   Genes: WP_012000541.1

superpathway of glycolysis, pyruvate dehydrogenase, TCA, and glyoxylate bypass
1. pyruvate dehydrogenase (PYRUVDEH-RXN)
   CoA + NAD+ + pyruvate => acetyl-CoA + CO2 + NADH  (system)
   Genes: WP_012000541.1

pyruvate to cytochrome bd oxidase electron transfer
1. pyruvate oxidase (RXN-11496), EC 1.2.5.1
   pyruvate + UQ + H2O => acetate + CO2 + UQH2  (system)
   Genes: WP_000191810.1

pyruvate to cytochrome bo oxidase electron transfer
1. pyruvate oxidase (RXN-11496), EC 1.2.5.1
   pyruvate + UQ + H2O => acetate + CO2 + UQH2  (system)
   Genes: WP_000191810.1

ATP biosynthesis
1. ATP synthase;H+-translocating V-ATPase;ATP hydrolase (ATPSYN-RXN), EC 7.1.2.2
   ATP + H2O <=> ADP + H+ + phosphate  (system)
   Genes: atpD or WP_012130614.1 or WP_012130615.1

meso-butanediol biosynthesis I
1. (R,S)-butanediol dehydrogenase [(R)-acetoin-forming];[(R)-acetoin forming]-meso-2,3-butanediol dehydrogenase (RXN-11035)
   (R,S)-2,3-butanediol + NAD+ <=> (R)-acetoin + NADH + H+  (system)
   Genes: WP_012000507.1

tabtoxinine-beta-lactam biosynthesis
1. beta-tabtoxin peptidase (RXN-19255)
   beta-tabtoxin + H2O => tabtoxinine-beta-lactam + L-threonine  (system)
   Genes: WP_011999701.1
   Evidence: PMID 22994681

L-glutamate degradation IV
1. succinate semialdehyde reductase (NADPH) (RXN-11002)
   NADPH + H+ + succinate semialdehyde => 4-hydroxybutanoate + NADP+  (system)
   Genes: WP_012130809.1
   Evidence: PMID 16460003

crotonyl-CoA/ethylmalonyl-CoA/hydroxybutyryl-CoA cycle (engineered)
1. succinate semialdehyde reductase (NADPH) (RXN-11002)
   NADPH + H+ + succinate semialdehyde => 4-hydroxybutanoate + NADP+  (system)
   Genes: WP_012130809.1
   Evidence: PMID 16460003

methylglyoxal degradation IV
1. NADPH-dependent methylglyoxal reductase;methylglyoxal reductase (NADPH-dependent) (1.1.1.283-RXN), EC 1.1.1.283
   methylglyoxal + NADPH + H+ => (S)-lactaldehyde + NADP+  (system)
   Genes: WP_012000051.1

methylglyoxal degradation V
1. NADPH-dependent methylglyoxal reductase;methylglyoxal reductase (NADPH-dependent) (1.1.1.283-RXN), EC 1.1.1.283
   methylglyoxal + NADPH + H+ => (S)-lactaldehyde + NADP+  (system)
   Genes: WP_012000051.1

carbon disulfide oxidation I (anaerobic)
1. carbonyl sulfide hydrolase (RXN-1901), EC 3.13.1.7
   carbonyl sulfide + H2O => CO2 + hydrogen sulfide  (system)
   Genes: WP_008808198.1

carbon disulfide oxidation II (aerobic)
1. carbonyl sulfide hydrolase (RXN-1901), EC 3.13.1.7
   carbonyl sulfide + H2O => CO2 + hydrogen sulfide  (system)
   Genes: WP_008808198.1

carbon disulfide oxidation III (metazoa)
1. carbonyl sulfide hydrolase (RXN-1901), EC 3.13.1.7
   carbonyl sulfide + H2O => CO2 + hydrogen sulfide  (system)
   Genes: WP_008808198.1

thiocyanate degradation II
1. carbonyl sulfide hydrolase (RXN-1901), EC 3.13.1.7
   carbonyl sulfide + H2O => CO2 + hydrogen sulfide  (system)
   Genes: WP_008808198.1

retinol biosynthesis
1. all-trans-retinol dehydrogenase (NADP);NADP-retinol dehydrogenase (RXN-10841), EC 1.1.1.300
   all-trans-retinol + NADP+ <=> NADPH + H+ + all-trans-retinal  (system)
   Genes: WP_011999730.1

the visual cycle I (vertebrates)
1. all-trans-retinol dehydrogenase (NADP);NADP-retinol dehydrogenase (RXN-10841), EC 1.1.1.300
   all-trans-retinol + NADP+ <=> NADPH + H+ + all-trans-retinal  (system)
   Genes: WP_011999730.1

phosalacine biosynthesis
1. demethyl-phosphinothricin N-acetyltransferase (RXN-10837), EC 2.3.1.183
   acetyl-CoA + demethyl-L-phosphinothricin => CoA + N-acetyldemethyl-L-phosphinothricin + H+  (system)
   Genes: WP_012000610.1
   Evidence: PMID 19516340

phosphinothricin tripeptide biosynthesis
1. demethyl-phosphinothricin N-acetyltransferase (RXN-10837), EC 2.3.1.183
   acetyl-CoA + demethyl-L-phosphinothricin => CoA + N-acetyldemethyl-L-phosphinothricin + H+  (system)
   Genes: WP_012000610.1
   Evidence: PMID 19516340

glycerol-3-phosphate shuttle
1. glycerol-3-phosphate dehydrogenase (RXN-15745), EC 1.1.5.3
   ETR-Quinones + sn-glycerol 3-phosphate => glycerone phosphate + ETR-Quinols  (system)
   Genes: WP_012000111.1

glycerophosphodiester degradation
1. glycerol-3-phosphate dehydrogenase (RXN-15745), EC 1.1.5.3
   ETR-Quinones + sn-glycerol 3-phosphate => glycerone phosphate + ETR-Quinols  (system)
   Genes: WP_012000111.1

jasmonoyl-L-isoleucine inactivation
1. 12-hydroxyjasmonoyl-L-isoleucine hydrolase (RXN-18481), EC 3.5.1.127
   (+)-7-epi-12-hydroxyjasmonoyl-L-isoleucine + H2O => cis-tuberonic acid + L-isoleucine  (system)
   Genes: WP_011999963.1

L-isoleucine degradation I
1. 2-keto-3-methyl-valerate dehydrogenase;3-methyl-2-oxopentanoate dehydrogenase (2KETO-3METHYLVALERATE-RXN), EC 1.2.1.25
   (S)-3-methyl-2-oxopentanoate + CoA + NAD+ <=> 2-methylbutanoyl-CoA + CO2 + NADH  (system)
   Genes: WP_011999883.1 or WP_012000674.1

S-methyl-5'-thioadenosine degradation III
1. 5-methylthioadenosine deaminase;S-methyl-5'-thioadenosine deaminase (RXN-10035), EC 3.5.4.31
   S-methyl-5'-thioadenosine + H+ + H2O => S-methyl-5'-thioinosine + ammonium  (system)
   Genes: WP_041789491.1

pentose phosphate pathway (non-oxidative branch)
1. ribose-5-phosphate isomerase;ribose-5-phosphate isomerase A;ribose 5-phosphate isomerase (RIB5PISOM-RXN), EC 5.3.1.6
   ribose-5-phosphate <=> D-ribulose 5-phosphate  (system)
   Genes: WP_012000660.1
2. ribulose-phosphate 3-epimerase;ribulose phosphate 3-epimerase;pentose-5-phosphate 3-epimerase (RIBULP3EPIM-RXN), EC 5.1.3.1
   D-ribulose 5-phosphate <=> D-xylulose 5-phosphate  (system)
   Genes: WP_011999737.1

pentose phosphate pathway (partial)
1. ribulose-phosphate 3-epimerase;ribulose phosphate 3-epimerase;pentose-5-phosphate 3-epimerase (RIBULP3EPIM-RXN), EC 5.1.3.1
   D-ribulose 5-phosphate <=> D-xylulose 5-phosphate  (system)
   Genes: WP_011999737.1

toxoflavin biosynthesis
1. 5-amino-6-(5-phospho-D-ribitylamino)uracil phosphatase (RIBOPHOSPHAT-RXN), EC 3.1.3.104
   5-amino-6-(5-phospho-D-ribitylamino)uracil + H2O => 5-amino-6-(D-ribitylamino)uracil + phosphate  (system)
   Genes: WP_011999937.1 or WP_012000244.1

5,6-dimethylbenzimidazole biosynthesis I (aerobic)
1. riboflavin kinase (RIBOFLAVINKIN-RXN), EC 2.7.1.26
   ATP + riboflavin => ADP + FMN + H+  (system)
   Genes: WP_012000463.1

roseoflavin biosynthesis
1. riboflavin kinase (RIBOFLAVINKIN-RXN), EC 2.7.1.26
   ATP + riboflavin => ADP + FMN + H+  (system)
   Genes: WP_012000463.1

oleandomycin activation/inactivation
1. glucosyl-oleandomycin-exporting ATPase (TRANS-RXN-220), EC 7.6.2.2
   ATP + H2O => ADP + H+ + phosphate  (system)
   Genes: WP_012000529.1 or WP_012130542.1 or WP_041789631.1

xanthine and xanthosine salvage
1. xanthosine phosphorylase;purine nucleoside phosphorylase (XANTHOSINEPHOSPHORY-RXN), EC 2.4.2.1
   phosphate + xanthosine => alpha-D-ribose-1-phosphate + xanthine  (system)
   Genes: WP_012000658.1
   Evidence: PMID 11337031, 12180982

pyrimidine nucleobases salvage I
1. uracil phosphoribosyltransferase (URACIL-PRIBOSYLTRANS-RXN), EC 2.4.2.9
   5-phospho-alpha-D-ribose 1-diphosphate + uracil => diphosphate + UMP  (system)
   Genes: upp

UDP-alpha-D-galactose biosynthesis
1. UDP-glucose 4-epimerase;UDP-galactose 4-epimerase;UDP-D-glucose/UDP-D-galactose 4-epimerase;UDP-glucose-4-epimerase (UDPGLUCEPIM-RXN), EC 5.1.3.2
   UDP-alpha-D-glucose <=> UDP-alpha-D-galactose  (system)
   Genes: WP_012000429.1 or WP_126430181.1

colanic acid building blocks biosynthesis
1. UDP-glucose 4-epimerase;UDP-galactose 4-epimerase;UDP-D-glucose/UDP-D-galactose 4-epimerase;UDP-glucose-4-epimerase (UDPGLUCEPIM-RXN), EC 5.1.3.2
   UDP-alpha-D-glucose <=> UDP-alpha-D-galactose  (system)
   Genes: WP_012000429.1 or WP_126430181.1

mycolyl-arabinogalactan-peptidoglycan complex biosynthesis
1. UDP-glucose 4-epimerase;UDP-galactose 4-epimerase;UDP-D-glucose/UDP-D-galactose 4-epimerase;UDP-glucose-4-epimerase (UDPGLUCEPIM-RXN), EC 5.1.3.2
   UDP-alpha-D-glucose <=> UDP-alpha-D-galactose  (system)
   Genes: WP_012000429.1 or WP_126430181.1

superpathway of UDP-glucose-derived O-antigen building blocks biosynthesis
1. UDP-glucose 4-epimerase;UDP-galactose 4-epimerase;UDP-D-glucose/UDP-D-galactose 4-epimerase;UDP-glucose-4-epimerase (UDPGLUCEPIM-RXN), EC 5.1.3.2
   UDP-alpha-D-glucose <=> UDP-alpha-D-galactose  (system)
   Genes: WP_012000429.1 or WP_126430181.1

UDP-N-acetyl-D-galactosamine biosynthesis I
1. UDP-N-acetylglucosamine C4-epimerase;UDP-N-acetylgalactosamine 4-epimerase;UDP-N-acetylglucosamine 4-epimerase;UDP-N-acetylglucosamine 4'-epimerase;UDP-N-acetyl-glucosamine 4-epimerase (UDP-N-ACETYLGLUCOSAMINE-4-EPIMERASE-RXN), EC 5.1.3.7
   UDP-N-acetyl-alpha-D-glucosamine <=> UDP-N-acetyl-alpha-D-galactosamine  (system)
   Genes: WP_012000429.1

teichuronic acid biosynthesis (B. subtilis 168)
1. UDP-N-acetylglucosamine C4-epimerase;UDP-N-acetylgalactosamine 4-epimerase;UDP-N-acetylglucosamine 4-epimerase;UDP-N-acetylglucosamine 4'-epimerase;UDP-N-acetyl-glucosamine 4-epimerase (UDP-N-ACETYLGLUCOSAMINE-4-EPIMERASE-RXN), EC 5.1.3.7
   UDP-N-acetyl-alpha-D-glucosamine <=> UDP-N-acetyl-alpha-D-galactosamine  (system)
   Genes: WP_012000429.1

2,5-xylenol and 3,5-xylenol degradation
1. (R)-2-methylmalate hydro-lyase (2-methylmaleate-forming) (R-2-METHYLMALATE-DEHYDRATASE-RXN), EC 4.2.1.35
   (R)-citramalate <=> citraconate + H2O  (system)
   Genes: WP_008808885.1

reductive monocarboxylic acid cycle
1. pyruvate formate-lyase;pyruvate formate lyase (PYRUVFORMLY-RXN), EC 2.3.1.54
   acetyl-CoA + formate <=> CoA + pyruvate  (system)
   Genes: WP_011999778.1

sucrose degradation V (sucrose alpha-glucosidase)
1. triose phosphate isomerase;D-glyceraldehyde-3-phosphate aldose-ketose-isomerase;triosephosphate isomerase;triose-phosphate isomerase (TRIOSEPISOMERIZATION-RXN), EC 5.3.1.1
   D-glyceraldehyde 3-phosphate <=> glycerone phosphate  (system)
   Genes: WP_012000225.1

heme b biosynthesis IV (Gram-positive bacteria)
1. coproporphyrin ferrochelatase (RXN-17518), EC 4.99.1.9
   coproporphyrin III + Fe2+ => coproheme III + 2 H+  (system)
   Genes: WP_012000699.1

Methanobacterium thermoautotrophicum biosynthetic metabolism
1. pyruvate carboxylase (PYRUVATE-CARBOXYLASE-RXN), EC 6.4.1.1
   ATP + hydrogencarbonate + pyruvate => ADP + oxaloacetate + H+ + phosphate  (system)
   Genes: WP_012130744.1
2. phosphoenolpyruvate carboxylase (PEPCARBOX-RXN), EC 4.1.1.31
   hydrogencarbonate + phosphoenolpyruvate => oxaloacetate + phosphate  (system)
   Genes: WP_012000224.1

incomplete reductive TCA cycle
1. pyruvate carboxylase (PYRUVATE-CARBOXYLASE-RXN), EC 6.4.1.1
   ATP + hydrogencarbonate + pyruvate => ADP + oxaloacetate + H+ + phosphate  (system)
   Genes: WP_012130744.1

L-arginine degradation VI (arginase 2 pathway)
1. pyrroline-5-carboxylate reductase;PCA reductase (PYRROLINECARBREDUCT-RXN), EC 1.5.1.2
   (S)-1-pyrroline-5-carboxylate + NADH-P-OR-NOP + 2 H+ => NAD(P)+ + L-proline  (system)
   Genes: WP_012000510.1

4-amino-2-methyl-5-diphosphomethylpyrimidine biosynthesis
1. 4-amino-2-methyl-5-phosphomethylpyrimidine kinase;HMP-P kinase;4-amino-2-methyl-5-hydroxymethylpyrimidine phosphate kinase;hydroxymethylpyrimidine phosphate (HMP-P) kinase (PYRIMSYN3-RXN), EC 2.7.4.7
   4-amino-2-methyl-5-(phosphooxymethyl)pyrimidine + ATP => ADP + 4-amino-2-methyl-5-(diphosphooxymethyl)pyrimidine  (system)
   Genes: WP_011999921.1

4-amino-2-methyl-5-diphosphomethylpyrimidine biosynthesis (yeast)
1. 4-amino-2-methyl-5-phosphomethylpyrimidine kinase;HMP-P kinase;4-amino-2-methyl-5-hydroxymethylpyrimidine phosphate kinase;hydroxymethylpyrimidine phosphate (HMP-P) kinase (PYRIMSYN3-RXN), EC 2.7.4.7
   4-amino-2-methyl-5-(phosphooxymethyl)pyrimidine + ATP => ADP + 4-amino-2-methyl-5-(diphosphooxymethyl)pyrimidine  (system)
   Genes: WP_011999921.1
2. amidophosphoribosyltransferase;phosphoribosylpyrophosphate amidotransferase (PRPPAMIDOTRANS-RXN), EC 2.4.2.14
   5-phospho-beta-D-ribosylamine + L-glutamate + diphosphate <=> L-glutamine + 5-phospho-alpha-D-ribose 1-diphosphate + H2O  (system)
   Genes: WP_011999588.1

hydroxymethylpyrimidine salvage
1. HMP kinase;4-amino-2-methyl-5-hydroxymethylpyrimidine kinase;hydroxymethylpyrimidine (HMP) kinase (OHMETPYRKIN-RXN), EC 2.7.1.49
   ATP + 4-amino-2-methyl-5-pyrimidinemethanol => ADP + 4-amino-2-methyl-5-(phosphooxymethyl)pyrimidine + H+  (system)
   Genes: WP_011999921.1
2. 4-amino-2-methyl-5-phosphomethylpyrimidine kinase;HMP-P kinase;4-amino-2-methyl-5-hydroxymethylpyrimidine phosphate kinase;hydroxymethylpyrimidine phosphate (HMP-P) kinase (PYRIMSYN3-RXN), EC 2.7.4.7
   4-amino-2-methyl-5-(phosphooxymethyl)pyrimidine + ATP => ADP + 4-amino-2-methyl-5-(diphosphooxymethyl)pyrimidine  (system)
   Genes: WP_011999921.1

PRPP biosynthesis
1. ribose-phosphate pyrophosphokinase;ribose-phosphate diphosphokinase (PRPPSYN-RXN), EC 2.7.6.1
   ATP + ribose-5-phosphate <=> AMP + H+ + 5-phospho-alpha-D-ribose 1-diphosphate  (system)
   Genes: I6L84_RS00445 or WP_111724295.1

heme b biosynthesis I (aerobic)
1. protoporphyrin ferrochelatase;deferrochelatase (PROTOHEMEFERROCHELAT-RXN), EC 4.99.1.1
   ferroheme b + 2 H+ <=> Fe2+ + protoporphyrin IX  (system)
   Genes: WP_012000568.1

superpathway of heme b biosynthesis from uroporphyrinogen-III
1. protoporphyrin ferrochelatase;deferrochelatase (PROTOHEMEFERROCHELAT-RXN), EC 4.99.1.1
   ferroheme b + 2 H+ <=> Fe2+ + protoporphyrin IX  (system)
   Genes: WP_012000568.1

L-threonine biosynthesis
1. threonine synthase (THRESYN-RXN), EC 4.2.3.1
   O-phospho-L-homoserine + H2O => phosphate + L-threonine  (system)
   Genes: WP_011999683.1

L-threonine degradation V
1. L-threonine ammonia-lyase;threonine deaminase;threonine dehydratase;L-threonine deaminase (THREDEHYD-RXN), EC 4.3.1.19
   L-threonine => 2-oxobutanoate + ammonium  (system)
   Genes: WP_012000033.1

thiamine diphosphate biosynthesis III (Staphylococcus)
1. thiamine pyrophosphokinase (THIAMIN-PYROPHOSPHOKINASE-RXN), EC 2.7.6.2
   ATP + thiamine => AMP + H+ + thiamine diphosphate  (system)
   Genes: WP_041789478.1

thiamine diphosphate biosynthesis IV (eukaryotes)
1. thiamine pyrophosphokinase (THIAMIN-PYROPHOSPHOKINASE-RXN), EC 2.7.6.2
   ATP + thiamine => AMP + H+ + thiamine diphosphate  (system)
   Genes: WP_041789478.1
2. TMP diphosphorylase;thiamine-phosphate diphosphorylase;thiamine monophosphate pyrophosphorylase;thiamine phosphate synthase (THI-P-SYN-RXN), EC 2.5.1.3
   4-amino-2-methyl-5-(diphosphooxymethyl)pyrimidine + H+ + 4-methyl-5-(2-phosphooxyethyl)thiazole => diphosphate + thiamine phosphate  (system)
   Genes: WP_011999921.1

thiamine salvage III
1. thiamine pyrophosphokinase (THIAMIN-PYROPHOSPHOKINASE-RXN), EC 2.7.6.2
   ATP + thiamine => AMP + H+ + thiamine diphosphate  (system)
   Genes: WP_041789478.1

procollagen hydroxylation and glycosylation
1. prolyl 3-hydroxylase (PROCOLLAGEN-PROLINE-3-DIOXYGENASE-RXN), EC 1.14.11.7
   2-oxoglutarate + oxygen + Procollagen L-proline => CO2 + Procollagen trans-3-hydroxy-L-proline + succinate  (system)
   Genes: WP_012000098.1

thiamine salvage II
1. TMP diphosphorylase;thiamine-phosphate diphosphorylase;thiamine monophosphate pyrophosphorylase;thiamine phosphate synthase (THI-P-SYN-RXN), EC 2.5.1.3
   4-amino-2-methyl-5-(diphosphooxymethyl)pyrimidine + H+ + 4-methyl-5-(2-phosphooxyethyl)thiazole => diphosphate + thiamine phosphate  (system)
   Genes: WP_011999921.1

L-phenylalanine biosynthesis III (cytosolic, plants)
1. prephenate dehydratase (PREPHENATEDEHYDRAT-RXN), EC 4.2.1.51
   prephenate + H+ <=> CO2 + 3-phenyl-2-oxopropanoate + H2O  (system)
   Genes: WP_012130455.1

galactitol degradation
1. 6-phosphotagatose kinase;D-tagatose-6-phosphate kinase (TAGAKIN-RXN), EC 2.7.1.144
   ATP + D-tagatofuranose 6-phosphate => ADP + H+ + D-tagatofuranose 1,6-bisphosphate  (system)
   Genes: WP_012130590.1 or WP_012130596.1
2. tagatose-1,6-bisphosphate aldolase;D-tagatose-1,6-bisphosphate aldolase;D-tagatose-1,6-diphosphate aldolase (TAGAALDOL-RXN), EC 4.1.2.40
   D-tagatofuranose 1,6-bisphosphate => glycerone phosphate + D-glyceraldehyde 3-phosphate  (system)
   Genes: WP_012130589.1 or WP_012130595.1

ethylene biosynthesis III (microbes)
1. superoxide dismutase (SUPEROX-DISMUT-RXN), EC 1.15.1.1
   2 H+ + 2 superoxide => hydrogen peroxide + oxygen  (system)
   Genes: WP_012130663.1

reactive oxygen species degradation
1. superoxide dismutase (SUPEROX-DISMUT-RXN), EC 1.15.1.1
   2 H+ + 2 superoxide => hydrogen peroxide + oxygen  (system)
   Genes: WP_012130663.1

superoxide radicals degradation
1. superoxide dismutase (SUPEROX-DISMUT-RXN), EC 1.15.1.1
   2 H+ + 2 superoxide => hydrogen peroxide + oxygen  (system)
   Genes: WP_012130663.1

chitin biosynthesis
1. phosphoglucomutase;alpha-phosphoglucomutase (PHOSPHOGLUCMUT-RXN), EC 5.4.2.2
   alpha-D-glucopyranose 1-phosphate <=> D-glucose-6-phosphate  (system)
   Genes: WP_012000616.1
2. phosphohexose isomerase;phosphoglucose isomerase;glucose-6-phosphate isomerase;Glucose-6-phosphate isomerase;glucose 6-phosphate isomerase (PGLUCISOM-RXN), EC 5.3.1.9
   D-glucose-6-phosphate <=> beta-D-fructofuranose 6-phosphate  (system)
   Genes: WP_011999696.1

glycogen biosynthesis III (from alpha-maltose 1-phosphate)
1. phosphoglucomutase;alpha-phosphoglucomutase (PHOSPHOGLUCMUT-RXN), EC 5.4.2.2
   alpha-D-glucopyranose 1-phosphate <=> D-glucose-6-phosphate  (system)
   Genes: WP_012000616.1

glycogen degradation II
1. phosphoglucomutase;alpha-phosphoglucomutase (PHOSPHOGLUCMUT-RXN), EC 5.4.2.2
   alpha-D-glucopyranose 1-phosphate <=> D-glucose-6-phosphate  (system)
   Genes: WP_012000616.1

starch degradation III
1. phosphoglucomutase;alpha-phosphoglucomutase (PHOSPHOGLUCMUT-RXN), EC 5.4.2.2
   alpha-D-glucopyranose 1-phosphate <=> D-glucose-6-phosphate  (system)
   Genes: WP_012000616.1

starch degradation V
1. phosphoglucomutase;alpha-phosphoglucomutase (PHOSPHOGLUCMUT-RXN), EC 5.4.2.2
   alpha-D-glucopyranose 1-phosphate <=> D-glucose-6-phosphate  (system)
   Genes: WP_012000616.1

streptomycin biosynthesis
1. phosphoglucomutase;alpha-phosphoglucomutase (PHOSPHOGLUCMUT-RXN), EC 5.4.2.2
   alpha-D-glucopyranose 1-phosphate <=> D-glucose-6-phosphate  (system)
   Genes: WP_012000616.1

L-arginine degradation II (AST pathway)
1. succinylornithine transaminase (SUCCORNTRANSAM-RXN), EC 2.6.1.81
   2-oxoglutarate + N2-succinyl-L-ornithine <=> N2-succinyl-L-glutamate 5-semialdehyde + L-glutamate  (system)
   Genes: WP_012130631.1

cardiolipin biosynthesis II
1. CDP-diacylglycerol glycerol-3-phosphate 3-phosphatidyltransferase;phosphatidylglycerophosphate synthase;CDP-diacylglycerol--glycerol-3-phosphate 3-phosphatidyltransferase;phosphatidylglycerolphosphate synthase (PHOSPHAGLYPSYN-RXN), EC 2.7.8.5
   CDP-DAG + sn-glycerol 3-phosphate => CMP + 1-(3-sn-phosphatidyl)-sn-glycerol 3-phosphate + H+  (system)
   Genes: WP_011999569.1

cardiolipin biosynthesis III
1. CDP-diacylglycerol glycerol-3-phosphate 3-phosphatidyltransferase;phosphatidylglycerophosphate synthase;CDP-diacylglycerol--glycerol-3-phosphate 3-phosphatidyltransferase;phosphatidylglycerolphosphate synthase (PHOSPHAGLYPSYN-RXN), EC 2.7.8.5
   CDP-DAG + sn-glycerol 3-phosphate => CMP + 1-(3-sn-phosphatidyl)-sn-glycerol 3-phosphate + H+  (system)
   Genes: WP_011999569.1

phosphatidylglycerol biosynthesis I (plastidic)
1. CDP-diacylglycerol glycerol-3-phosphate 3-phosphatidyltransferase;phosphatidylglycerophosphate synthase;CDP-diacylglycerol--glycerol-3-phosphate 3-phosphatidyltransferase;phosphatidylglycerolphosphate synthase (PHOSPHAGLYPSYN-RXN), EC 2.7.8.5
   CDP-DAG + sn-glycerol 3-phosphate => CMP + 1-(3-sn-phosphatidyl)-sn-glycerol 3-phosphate + H+  (system)
   Genes: WP_011999569.1

phosphatidylglycerol biosynthesis II (non-plastidic)
1. CDP-diacylglycerol glycerol-3-phosphate 3-phosphatidyltransferase;phosphatidylglycerophosphate synthase;CDP-diacylglycerol--glycerol-3-phosphate 3-phosphatidyltransferase;phosphatidylglycerolphosphate synthase (PHOSPHAGLYPSYN-RXN), EC 2.7.8.5
   CDP-DAG + sn-glycerol 3-phosphate => CMP + 1-(3-sn-phosphatidyl)-sn-glycerol 3-phosphate + H+  (system)
   Genes: WP_011999569.1

sulfoacetaldehyde degradation I
1. phosphate acetyltransferase;phosphotransacetylase (PHOSACETYLTRANS-RXN), EC 2.3.1.8
   acetyl-CoA + phosphate <=> acetyl phosphate + CoA  (system)
   Genes: WP_012000620.1

sulfolactate degradation II
1. phosphate acetyltransferase;phosphotransacetylase (PHOSACETYLTRANS-RXN), EC 2.3.1.8
   acetyl-CoA + phosphate <=> acetyl phosphate + CoA  (system)
   Genes: WP_012000620.1

1,5-anhydrofructose degradation
1. phosphohexose isomerase;phosphoglucose isomerase;glucose-6-phosphate isomerase;Glucose-6-phosphate isomerase;glucose 6-phosphate isomerase (PGLUCISOM-RXN), EC 5.3.1.9
   D-glucose-6-phosphate <=> beta-D-fructofuranose 6-phosphate  (system)
   Genes: WP_011999696.1

D-sorbitol biosynthesis I
1. phosphohexose isomerase;phosphoglucose isomerase;glucose-6-phosphate isomerase;Glucose-6-phosphate isomerase;glucose 6-phosphate isomerase (PGLUCISOM-RXN), EC 5.3.1.9
   D-glucose-6-phosphate <=> beta-D-fructofuranose 6-phosphate  (system)
   Genes: WP_011999696.1

GDP-mannose biosynthesis
1. phosphohexose isomerase;phosphoglucose isomerase;glucose-6-phosphate isomerase;Glucose-6-phosphate isomerase;glucose 6-phosphate isomerase (PGLUCISOM-RXN), EC 5.3.1.9
   D-glucose-6-phosphate <=> beta-D-fructofuranose 6-phosphate  (system)
   Genes: WP_011999696.1

sucrose biosynthesis III
1. phosphohexose isomerase;phosphoglucose isomerase;glucose-6-phosphate isomerase;Glucose-6-phosphate isomerase;glucose 6-phosphate isomerase (PGLUCISOM-RXN), EC 5.3.1.9
   D-glucose-6-phosphate <=> beta-D-fructofuranose 6-phosphate  (system)
   Genes: WP_011999696.1

C4 photosynthetic carbon assimilation cycle, NADP-ME type
1. phosphoenolpyruvate carboxylase (PEPCARBOX-RXN), EC 4.1.1.31
   hydrogencarbonate + phosphoenolpyruvate => oxaloacetate + phosphate  (system)
   Genes: WP_012000224.1

CO2 fixation into oxaloacetate (anaplerotic)
1. phosphoenolpyruvate carboxylase (PEPCARBOX-RXN), EC 4.1.1.31
   hydrogencarbonate + phosphoenolpyruvate => oxaloacetate + phosphate  (system)
   Genes: WP_012000224.1

phosphopantothenate biosynthesis I
1. pantothenate kinase (PANTOTHENATE-KIN-RXN), EC 2.7.1.33
   ATP + (R)-pantothenate => (R)-4'-phosphopantothenate + ADP + H+  (system)
   Genes: WP_012000489.1

phosphopantothenate biosynthesis II
1. pantothenate kinase (PANTOTHENATE-KIN-RXN), EC 2.7.1.33
   ATP + (R)-pantothenate => (R)-4'-phosphopantothenate + ADP + H+  (system)
   Genes: WP_012000489.1

superpathway of coenzyme A biosynthesis III (mammals)
1. pantothenate kinase (PANTOTHENATE-KIN-RXN), EC 2.7.1.33
   ATP + (R)-pantothenate => (R)-4'-phosphopantothenate + ADP + H+  (system)
   Genes: WP_012000489.1

4-aminobenzoate biosynthesis
1. 4-amino-4-deoxychorismate synthase;aminodeoxychorismate synthase (PABASYN-RXN), EC 2.6.1.85
   chorismate + L-glutamine <=> 4-amino-4-deoxychorismate + L-glutamate  (system)
   Genes: WP_041789498.1

D-cycloserine biosynthesis
1. serine acetyltransferase;serine O-acetyltransferase (SERINE-O-ACETTRAN-RXN), EC 2.3.1.30
   acetyl-CoA + L-serine => O-acetyl-L-serine + CoA  (system)
   Genes: WP_011999869.1

L-cysteine biosynthesis VII (from S-sulfo-L-cysteine)
1. serine acetyltransferase;serine O-acetyltransferase (SERINE-O-ACETTRAN-RXN), EC 2.3.1.30
   acetyl-CoA + L-serine => O-acetyl-L-serine + CoA  (system)
   Genes: WP_011999869.1

seleno-amino acid biosynthesis (plants)
1. serine acetyltransferase;serine O-acetyltransferase (SERINE-O-ACETTRAN-RXN), EC 2.3.1.30
   acetyl-CoA + L-serine => O-acetyl-L-serine + CoA  (system)
   Genes: WP_011999869.1

homocysteine and cysteine interconversion
1. cystathionine gamma-synthase;cystathionine gamma-lyase;O-succinylhomoserine(thiol)-lyase (O-SUCCHOMOSERLYASE-RXN), EC 2.5.1.48
   L-cysteine + O-succinyl-L-homoserine <=> L-cystathionine + H+ + succinate  (system)
   Genes: WP_012130694.1

2'-deoxymugineic acid phytosiderophore biosynthesis
1. methionine adenosyltransferase;S-adenosylmethionine synthetase;S-adenosylmethionine synthase (S-ADENMETSYN-RXN), EC 2.5.1.6
   ATP + L-methionine + H2O => diphosphate + phosphate + S-Adenosyl-L-methionine  (system)
   Genes: WP_012000405.1

L-methionine degradation I (to L-homocysteine)
1. methionine adenosyltransferase;S-adenosylmethionine synthetase;S-adenosylmethionine synthase (S-ADENMETSYN-RXN), EC 2.5.1.6
   ATP + L-methionine + H2O => diphosphate + phosphate + S-Adenosyl-L-methionine  (system)
   Genes: WP_012000405.1

S-adenosyl-L-methionine biosynthesis
1. methionine adenosyltransferase;S-adenosylmethionine synthetase;S-adenosylmethionine synthase (S-ADENMETSYN-RXN), EC 2.5.1.6
   ATP + L-methionine + H2O => diphosphate + phosphate + S-Adenosyl-L-methionine  (system)
   Genes: WP_012000405.1

ethylene biosynthesis I (plants)
1. methionine adenosyltransferase;S-adenosylmethionine synthetase;S-adenosylmethionine synthase (S-ADENMETSYN-RXN), EC 2.5.1.6
   ATP + L-methionine + H2O => diphosphate + phosphate + S-Adenosyl-L-methionine  (system)
   Genes: WP_012000405.1

aliphatic glucosinolate biosynthesis, side chain elongation cycle
1. 2-oxo-6-methylthiohexanoate aminotransferase (RXNQT-4345)
   Amino-Acids-20 + 6-(methylsulfanyl)-2-oxohexanoate <=> 2-Oxo-carboxylates + L-dihomomethionine  (system)
   Genes: WP_012000634.1

L-malate degradation I
1. (S)-malate decarboxylase (RXN-16819), EC 4.1.1.101
   (S)-malate + H+ => CO2 + (S)-lactate  (system)
   Genes: WP_011999886.1

NAD biosynthesis from 2-amino-3-carboxymuconate semialdehyde
1. nicotinate mononucleotide adenylyltransferase;nicotinate-mononucleotide adenylyltransferase;nicotinamide mononucleotide adenylyltransferase;nicotinate nucleotide adenylyltransferase (NICONUCADENYLYLTRAN-RXN), EC 2.7.7.18
   ATP + beta-nicotinate D-ribonucleotide + H+ => nicotinate adenine dinucleotide + diphosphate  (system)
   Genes: WP_008808454.1
2. glutamine-dependent NAD(+) synthetase;glutamine-dependent NAD synthase;NAD synthetase (glutamine dependent);NAD+ synthetase, glutamine dependent (NAD-SYNTH-GLN-RXN), EC 6.3.5.1
   ATP + nicotinate adenine dinucleotide + L-glutamine + H2O => AMP + L-glutamate + NAD+ + diphosphate + H+  (system)
   Genes: WP_012000079.1

NAD salvage pathway I (PNC VI cycle)
1. nicotinate mononucleotide adenylyltransferase;nicotinate-mononucleotide adenylyltransferase;nicotinamide mononucleotide adenylyltransferase;nicotinate nucleotide adenylyltransferase (NICONUCADENYLYLTRAN-RXN), EC 2.7.7.18
   ATP + beta-nicotinate D-ribonucleotide + H+ => nicotinate adenine dinucleotide + diphosphate  (system)
   Genes: WP_008808454.1
2. glutamine-dependent NAD(+) synthetase;glutamine-dependent NAD synthase;NAD synthetase (glutamine dependent);NAD+ synthetase, glutamine dependent (NAD-SYNTH-GLN-RXN), EC 6.3.5.1
   ATP + nicotinate adenine dinucleotide + L-glutamine + H2O => AMP + L-glutamate + NAD+ + diphosphate + H+  (system)
   Genes: WP_012000079.1

NAD salvage pathway II (PNC IV cycle)
1. nicotinate mononucleotide adenylyltransferase;nicotinate-mononucleotide adenylyltransferase;nicotinamide mononucleotide adenylyltransferase;nicotinate nucleotide adenylyltransferase (NICONUCADENYLYLTRAN-RXN), EC 2.7.7.18
   ATP + beta-nicotinate D-ribonucleotide + H+ => nicotinate adenine dinucleotide + diphosphate  (system)
   Genes: WP_008808454.1
2. glutamine-dependent NAD(+) synthetase;glutamine-dependent NAD synthase;NAD synthetase (glutamine dependent);NAD+ synthetase, glutamine dependent (NAD-SYNTH-GLN-RXN), EC 6.3.5.1
   ATP + nicotinate adenine dinucleotide + L-glutamine + H2O => AMP + L-glutamate + NAD+ + diphosphate + H+  (system)
   Genes: WP_012000079.1

NAD salvage pathway V (PNC V cycle)
1. nicotinate mononucleotide adenylyltransferase;nicotinate-mononucleotide adenylyltransferase;nicotinamide mononucleotide adenylyltransferase;nicotinate nucleotide adenylyltransferase (NICONUCADENYLYLTRAN-RXN), EC 2.7.7.18
   ATP + beta-nicotinate D-ribonucleotide + H+ => nicotinate adenine dinucleotide + diphosphate  (system)
   Genes: WP_008808454.1
2. glutamine-dependent NAD(+) synthetase;glutamine-dependent NAD synthase;NAD synthetase (glutamine dependent);NAD+ synthetase, glutamine dependent (NAD-SYNTH-GLN-RXN), EC 6.3.5.1
   ATP + nicotinate adenine dinucleotide + L-glutamine + H2O => AMP + L-glutamate + NAD+ + diphosphate + H+  (system)
   Genes: WP_012000079.1

peptidoglycan maturation (meso-diaminopimelate containing)
1. D-alanyl-D-alanine carboxypeptidase;peptidoglycan DD-carboxypeptidase (RXN-16649), EC 3.4.16.4
   CPD-17927 + H2O => CPD-17926 + D-alanine  (system)
   Genes: WP_012130762.1

S-methyl-5'-thioadenosine degradation I
1. 5'-methylthioadenosine nucleosidase;MTA nucleosidase (METHYLTHIOADENOSINE-NUCLEOSIDASE-RXN), EC 3.2.2.16
   S-methyl-5'-thioadenosine + H2O => adenine + 5-(methylsulfanyl)-alpha-D-ribose  (system)
   Genes: WP_012130543.1

S-methyl-5'-thioadenosine degradation IV
1. 5'-methylthioadenosine nucleosidase;MTA nucleosidase (METHYLTHIOADENOSINE-NUCLEOSIDASE-RXN), EC 3.2.2.16
   S-methyl-5'-thioadenosine + H2O => adenine + 5-(methylsulfanyl)-alpha-D-ribose  (system)
   Genes: WP_012130543.1

formaldehyde oxidation VII (THF pathway)
1. NADP-dependent methylene tetrahydrofolate dehydrogenase;NADP+-dependent methylenetetrahydrofolate dehydrogenase;NADP-dependent methylenetetrahydrofolate dehydrogenase;5,10-methylenetetrahydrofolate:NADP+ oxidoreductase (METHYLENETHFDEHYDROG-NADP-RXN), EC 1.5.1.5
   (-)CH2H4folate + NADP+ <=> 5-10-METHENYL-THF-GLU-N + NADPH  (system)
   Genes: WP_012000162.1
2. methenyl tetrahydrofolate cyclohydrolase;methenyltetrahydrofolate cyclohydrolase;5,10-methenyltetrahydrofolate 5-hydrolase (decyclizing);5,10-methenyl-tetrahydropteroyl-[gamma-Glu] 5-hydrolase (decyclizing) (METHENYLTHFCYCLOHYDRO-RXN), EC 3.5.4.9
   5-10-METHENYL-THF-GLU-N + H2O <=> FORMYL-THF-GLU-N + H+  (system)
   Genes: WP_012000162.1 or WP_012130841.1